D-Glutamine and D-glutamate metabolism in an organism or community that the file does not name
Subsystem of HOT1A3_Majority_gapfill_model_SEED_model (wosnat/HOT1A3-model), a genome-scale metabolic model of an organism or community that the file does not name. It holds 3 reactions.
The model file names no subsystems; reactions are grouped by the subsystem or pathway that their identifiers have in BiGG, VMH, KEGG or MetaCyc, so a group may be only a fragment of its pathway.

- L-Alanine + ATP + UDP-MurNAc → Phosphate + H+ + UDP-N-acetylmuramoyl-L-alanine + ADP in the cytosol_0. UDP-N-acetylmuramate:L-alanine ligase (ADP-forming) (EC 6.3.2.8), encoded by unknown gene.
- ATP + D-Glutamate + UDP-N-acetylmuramoyl-L-alanine → UDP-N-acetylmuramoyl-L-alanyl-D-glutamate + H+ + Phosphate + ADP in the cytosol_0. UDP-N-acetylmuramoyl-L-alanine:D-glutamate ligase(ADP-forming) (EC 6.3.2.9), encoded by unknown gene.
- L-Glutamate → D-Glutamate in the cytosol_0. glutamate racemase (EC 5.1.1.3), encoded by unknown gene.